AGORA2 Escherichia coli P0301867 7: Transport, periplasmatic (part 4 of 6)
Organism: Escherichia coli P0301867 7
1143 reactions.

- ATP [cytosol] + Glycyl-L-asparagine [periplasm] + Water [cytosol] → ADP [cytosol] + Glycyl-L-asparagine [cytosol] + proton [cytosol] + hydrogenphosphate [cytosol]. Glycyl-L-asparagine transport via ABC system, periplasmatic, no gene assigned.
- Glycyl-L-aspartate [extracellular space] ⇌ Glycyl-L-aspartate [periplasm]. Glycyl-L-aspartate diffusion extracellular to periplasm, no gene assigned.
- ATP [cytosol] + Glycyl-L-aspartate [periplasm] + Water [cytosol] → ADP [cytosol] + Glycyl-L-aspartate [cytosol] + proton [cytosol] + hydrogenphosphate [cytosol]. Glycyl-L-aspartate transport via ABC system, periplasmatic, no gene assigned.
- glycine betaine [extracellular space] ⇌ glycine betaine [periplasm]. glycine betaine diffusion extracellular to periplasm, no gene assigned.
- ATP [cytosol] + glycine betaine [periplasm] + Water [cytosol] → ADP [cytosol] + glycine betaine [cytosol] + proton [cytosol] + hydrogenphosphate [cytosol]. Glycine betaine transport via ABC system, periplasmatic, no gene assigned.
- glycine betaine [periplasm] + proton [periplasm] ⇌ glycine betaine [cytosol] + proton [cytosol]. Glycine betaine transport via proton symport, reversible, periplasmatic, no gene assigned.
- Glycerol 3-phosphate [extracellular space] ⇌ Glycerol 3-phosphate [periplasm]. Glycerol 3-phosphate diffusion extracellular to periplasm, no gene assigned.
- ATP [cytosol] + Glycerol 3-phosphate [periplasm] + Water [cytosol] → ADP [cytosol] + Glycerol 3-phosphate [cytosol] + proton [cytosol] + hydrogenphosphate [cytosol]. sn-Glycerol 3-phosphate transport via ABC system, periplasmatic (EC 3.6.3.20), no gene assigned.
- Glycerol 3-phosphate [periplasm] + proton [periplasm] → Glycerol 3-phosphate [cytosol] + proton [cytosol]. glycerol-3-phosphate transport in via proton symport irreversible, periplasmatic, no gene assigned.
- glycolate [extracellular space] ⇌ glycolate [periplasm]. glycolate diffusion extracellular to periplasm, no gene assigned.
- glycolate [periplasm] + proton [periplasm] ⇌ glycolate [cytosol] + proton [cytosol]. glycolate transport via proton symport, reversible, periplasmatic, no gene assigned.
- Gly-Cys [extracellular space] ⇌ Gly-Cys [periplasm]. Gly-Cys diffusion extracellular to periplasm, no gene assigned.
- ATP [cytosol] + Gly-Cys [periplasm] + Water [cytosol] → ADP [cytosol] + Gly-Cys [cytosol] + proton [cytosol] + hydrogenphosphate [cytosol]. Gly-Cys ABC transporter, periplasmatic, no gene assigned.
- Glycerol [extracellular space] ⇌ Glycerol [periplasm]. Glycerol diffusion extracellular to periplasm, no gene assigned.
- Glycerol [cytosol] ⇌ Glycerol [periplasm]. Glycerol Transport via Channel, periplasmatic, no gene assigned.
- Glycyl-L-glutamine [extracellular space] ⇌ Glycyl-L-glutamine [periplasm]. Glycyl-L-glutamine diffusion extracellular to periplasm, no gene assigned.
- ATP [cytosol] + Glycyl-L-glutamine [periplasm] + Water [cytosol] → ADP [cytosol] + Glycyl-L-glutamine [cytosol] + proton [cytosol] + hydrogenphosphate [cytosol]. Glycyl-L-glutamine transport via ABC system, periplasmatic, no gene assigned.
- Glycyl-L-glutamate [extracellular space] ⇌ Glycyl-L-glutamate [periplasm]. Glycyl-L-glutamate diffusion extracellular to periplasm, no gene assigned.
- ATP [cytosol] + Glycyl-L-glutamate [periplasm] + Water [cytosol] → ADP [cytosol] + Glycyl-L-glutamate [cytosol] + proton [cytosol] + hydrogenphosphate [cytosol]. Glycyl-L-glutamate transport via ABC system, periplasmatic, no gene assigned.
- Glycylleucine [extracellular space] ⇌ Glycylleucine [periplasm]. Glycylleucine diffusion extracellular to periplasm, no gene assigned.
- Glycylleucine [periplasm] + proton [periplasm] → Glycylleucine [cytosol] + proton [cytosol]. Transport of Glycylleucine by the Apical Pept1 Amino Acid Transporters, periplasmatic, no gene assigned.
- Glycyl-L-methionine [extracellular space] ⇌ Glycyl-L-methionine [periplasm]. Glycyl-L-methionine diffusion extracellular to periplasm, no gene assigned.
- ATP [cytosol] + Glycyl-L-methionine [periplasm] + Water [cytosol] → ADP [cytosol] + Glycyl-L-methionine [cytosol] + proton [cytosol] + hydrogenphosphate [cytosol]. Glycyl-L-methionine transport via ABC system, periplasmatic, no gene assigned.
- Glycylphenylalanine [extracellular space] ⇌ Glycylphenylalanine [periplasm]. Glycylphenylalanine diffusion extracellular to periplasm, no gene assigned.
- ATP [cytosol] + Glycylphenylalanine [periplasm] + Water [cytosol] → ADP [cytosol] + Glycylphenylalanine [cytosol] + proton [cytosol] + hydrogenphosphate [cytosol]. Glycyl-L-phenylalanine transport via ABC system, periplasmatic, no gene assigned.
- Glycylproline [extracellular space] ⇌ Glycylproline [periplasm]. Glycylproline diffusion extracellular to periplasm, no gene assigned.
- ATP [cytosol] + Glycylproline [periplasm] + Water [cytosol] → ADP [cytosol] + Glycylproline [cytosol] + proton [cytosol] + hydrogenphosphate [cytosol]. Glycyl-L-proline transport via ABC system, periplasmatic, no gene assigned.
- Glycyl-L-tyrosine [extracellular space] ⇌ Glycyl-L-tyrosine [periplasm]. Glycyl-L-tyrosine diffusion extracellular to periplasm, no gene assigned.
- ATP [cytosol] + Glycyl-L-tyrosine [periplasm] + Water [cytosol] → ADP [cytosol] + Glycyl-L-tyrosine [cytosol] + proton [cytosol] + hydrogenphosphate [cytosol]. Glycyl-L-tyrosine transport via ABC system, periplasmatic, no gene assigned.
- Glycine [extracellular space] ⇌ Glycine [periplasm]. Glycine diffusion extracellular to periplasm, no gene assigned.
- Glycine [periplasm] + proton [periplasm] ⇌ Glycine [cytosol] + proton [cytosol]. Glycine Reversible Transport via Proton Symport, periplasmatic, no gene assigned.
- Gemfibrozil 1-O-Beta-Glucuronide [extracellular space] ⇌ Gemfibrozil 1-O-Beta-Glucuronide [periplasm]. Gemfibrozil 1-O-Beta-Glucuronide diffusion extracellular to periplasm, no gene assigned.
- Gemfibrozil 1-O-Beta-Glucuronide [periplasm] + proton [periplasm] → Gemfibrozil 1-O-Beta-Glucuronide [cytosol] + proton [cytosol]. Glucuronate transport in via proton symport Gemfibrozil 1-O-Beta-Glucuronide, periplasmatic, no gene assigned.
- M3 Glucuronide [extracellular space] ⇌ M3 Glucuronide [periplasm]. M3 Glucuronide diffusion extracellular to periplasm, no gene assigned.
- M3 Glucuronide [periplasm] + proton [periplasm] → M3 Glucuronide [cytosol] + proton [cytosol]. Glucuronate transport in via proton symport M3 Glucuronide, periplasmatic, no gene assigned.
- Gemfibrozil M3 (Benzoic Acid Metabolite) [cytosol] → Gemfibrozil M3 (Benzoic Acid Metabolite) [periplasm]. beta-glucuronidase reaction product export Gemfibrozil M3 (Benzoic Acid Metabolite), periplasmatic, no gene assigned.
- Gemfibrozil M3 (Benzoic Acid Metabolite) [extracellular space] ⇌ Gemfibrozil M3 (Benzoic Acid Metabolite) [periplasm]. Gemfibrozil M3 (Benzoic Acid Metabolite) diffusion extracellular to periplasm, no gene assigned.
- M2 Glucuronide [extracellular space] ⇌ M2 Glucuronide [periplasm]. M2 Glucuronide diffusion extracellular to periplasm, no gene assigned.
- M2 Glucuronide [periplasm] + proton [periplasm] → M2 Glucuronide [cytosol] + proton [cytosol]. Glucuronate transport in via proton symport M2 Glucuronide, periplasmatic, no gene assigned.
- Gemfibrozil M2 (Benzyl Alcohol Metabolite) [cytosol] → Gemfibrozil M2 (Benzyl Alcohol Metabolite) [periplasm]. beta-glucuronidase reaction product export Gemfibrozil M2 (Benzyl Alcohol Metabolite), periplasmatic, no gene assigned.
- Gemfibrozil M2 (Benzyl Alcohol Metabolite) [extracellular space] ⇌ Gemfibrozil M2 (Benzyl Alcohol Metabolite) [periplasm]. Gemfibrozil M2 (Benzyl Alcohol Metabolite) diffusion extracellular to periplasm, no gene assigned.
- M1 Glucuronide [extracellular space] ⇌ M1 Glucuronide [periplasm]. M1 Glucuronide diffusion extracellular to periplasm, no gene assigned.
- M1 Glucuronide [periplasm] + proton [periplasm] → M1 Glucuronide [cytosol] + proton [cytosol]. Glucuronate transport in via proton symport M1 Glucuronide, periplasmatic, no gene assigned.
- Gemfibrozil M1 (4-Ring Hydroxylated Metabolite) [cytosol] → Gemfibrozil M1 (4-Ring Hydroxylated Metabolite) [periplasm]. beta-glucuronidase reaction product export Gemfibrozil M1 (4-Ring Hydroxylated Metabolite), periplasmatic, no gene assigned.
- Gemfibrozil M1 (4-Ring Hydroxylated Metabolite) [extracellular space] ⇌ Gemfibrozil M1 (4-Ring Hydroxylated Metabolite) [periplasm]. Gemfibrozil M1 (4-Ring Hydroxylated Metabolite) diffusion extracellular to periplasm, no gene assigned.
- Gemfibrozil [cytosol] → Gemfibrozil [periplasm]. beta-glucuronidase reaction product export Gemfibrozil, periplasmatic, no gene assigned.
- Gemfibrozil [extracellular space] ⇌ Gemfibrozil [periplasm]. Gemfibrozil diffusion extracellular to periplasm, no gene assigned.
- Guanosine [extracellular space] ⇌ Guanosine [periplasm]. Guanosine diffusion extracellular to periplasm, no gene assigned.
- Guanosine [periplasm] + proton [periplasm] ⇌ Guanosine [cytosol] + proton [cytosol]. Guanosine Transport in via Proton Symport Reversible, periplasmatic, no gene assigned.
- glucuronide-thiomethyl-acetaminophen conjugate [extracellular space] ⇌ glucuronide-thiomethyl-acetaminophen conjugate [periplasm]. glucuronide-thiomethyl-acetaminophen conjugate diffusion extracellular to periplasm, no gene assigned.
- glucuronide-thiomethyl-acetaminophen conjugate [periplasm] + proton [periplasm] → glucuronide-thiomethyl-acetaminophen conjugate [cytosol] + proton [cytosol]. Glucuronate transport in via proton symport glucuronide-thiomethyl-acetaminophen conjugate, periplasmatic, no gene assigned.
- Water [extracellular space] ⇌ Water [periplasm]. Water diffusion extracellular to periplasm, no gene assigned.
- Water [periplasm] ⇌ Water [cytosol]. H2O Transport via Diffusion, periplasmatic, no gene assigned.
- Hydrogen [cytosol] ⇌ Hydrogen [periplasm]. hydrogen transport, periplasmatic, no gene assigned.
- Hydrogen [extracellular space] ⇌ Hydrogen [periplasm]. Hydrogen diffusion extracellular to periplasm, no gene assigned.
- Hexadecanoate (n-C16:0) [extracellular space] ⇌ Hexadecanoate (n-C16:0) [periplasm]. Hexadecanoate (n-C16:0) diffusion extracellular to periplasm, no gene assigned.
- proton [periplasm] + Hexadecanoate (n-C16:0) [periplasm] → proton [cytosol] + Hexadecanoate (n-C16:0) [cytosol]. Hexadecanoate transport via proton symport, periplasmatic, no gene assigned.
- hexanesulfonate [extracellular space] ⇌ hexanesulfonate [periplasm]. hexanesulfonate diffusion extracellular to periplasm, no gene assigned.
- ATP [cytosol] + Water [cytosol] + hexanesulfonate [periplasm] → ADP [cytosol] + proton [cytosol] + hexanesulfonate [cytosol] + hydrogenphosphate [cytosol]. hexanesulfonate transport via ABC system, periplasmatic, no gene assigned.
- ATP [cytosol] + Water [cytosol] + Hg2+ [cytosol] → ADP [cytosol] + proton [cytosol] + Hg2+ [periplasm] + hydrogenphosphate [cytosol]. Mercury (Hg+2) ABC transporter, periplasmatic, no gene assigned.
- Hg2+ [extracellular space] ⇌ Hg2+ [periplasm]. Hg2+ diffusion extracellular to periplasm, no gene assigned.
- L-histidine [extracellular space] ⇌ L-histidine [periplasm]. L-histidine diffusion extracellular to periplasm, no gene assigned.
- L-histidine [cytosol] ⇌ L-histidine [periplasm]. Transport of L-Histidine by Y+ Transporter, periplasmatic, no gene assigned.
- ATP [cytosol] + Water [cytosol] + L-histidine [periplasm] → ADP [cytosol] + proton [cytosol] + L-histidine [cytosol] + hydrogenphosphate [cytosol]. L-histidine transport via ABC system, periplasmatic (EC 3.6.3.21), no gene assigned.
- proton [periplasm] + L-histidine [periplasm] → proton [cytosol] + L-histidine [cytosol]. L histidine transport in via proton symport, periplasmatic, no gene assigned.
- Hesperetin 3,7-Diglucuronide [extracellular space] ⇌ Hesperetin 3,7-Diglucuronide [periplasm]. Hesperetin 3,7-Diglucuronide diffusion extracellular to periplasm, no gene assigned.
- proton [periplasm] + Hesperetin 3,7-Diglucuronide [periplasm] → proton [cytosol] + Hesperetin 3,7-Diglucuronide [cytosol]. Glucuronate transport in via proton symport Hesperetin 3 7-Diglucuronide, periplasmatic, no gene assigned.
- Hesperetin 3-O-Glucuronide 7-Sulfate [extracellular space] ⇌ Hesperetin 3-O-Glucuronide 7-Sulfate [periplasm]. Hesperetin 3-O-Glucuronide 7-Sulfate diffusion extracellular to periplasm, no gene assigned.
- proton [periplasm] + Hesperetin 3-O-Glucuronide 7-Sulfate [periplasm] → proton [cytosol] + Hesperetin 3-O-Glucuronide 7-Sulfate [cytosol]. Glucuronate transport in via proton symport Hesperetin 3-O-Glucuronide 7-Sulfate, periplasmatic, no gene assigned.
- Hesperetin 3-O-Glucuronide (Aglycone Of Hesperidin) [extracellular space] ⇌ Hesperetin 3-O-Glucuronide (Aglycone Of Hesperidin) [periplasm]. Hesperetin 3-O-Glucuronide (Aglycone Of Hesperidin) diffusion extracellular to periplasm, no gene assigned.
- proton [periplasm] + Hesperetin 3-O-Glucuronide (Aglycone Of Hesperidin) [periplasm] → proton [cytosol] + Hesperetin 3-O-Glucuronide (Aglycone Of Hesperidin) [cytosol]. Glucuronate transport in via proton symport Hesperetin 3-O-Glucuronide (Aglycone Of Hesperidin), periplasmatic, no gene assigned.
- Hesperetin 3-O-Glucuronide (Aglycone Of Hesperidin) [cytosol] → Hesperetin 3-O-Glucuronide (Aglycone Of Hesperidin) [periplasm]. beta-glucuronidase reaction product export Hesperetin 3-O-Glucuronide (Aglycone Of Hesperidin), periplasmatic, no gene assigned.
- Hesperetin 3-O-Sulfate [cytosol] → Hesperetin 3-O-Sulfate [periplasm]. beta-glucuronidase reaction product export Hesperetin 3-O-Sulfate, periplasmatic, no gene assigned.
- Hesperetin 3-O-Sulfate [extracellular space] ⇌ Hesperetin 3-O-Sulfate [periplasm]. Hesperetin 3-O-Sulfate diffusion extracellular to periplasm, no gene assigned.
- Hesperetin 7-O-Glucuronide 3-Sulfate [extracellular space] ⇌ Hesperetin 7-O-Glucuronide 3-Sulfate [periplasm]. Hesperetin 7-O-Glucuronide 3-Sulfate diffusion extracellular to periplasm, no gene assigned.
- proton [periplasm] + Hesperetin 7-O-Glucuronide 3-Sulfate [periplasm] → proton [cytosol] + Hesperetin 7-O-Glucuronide 3-Sulfate [cytosol]. Glucuronate transport in via proton symport Hesperetin 7-O-Glucuronide 3-Sulfate, periplasmatic, no gene assigned.
- Hesperetin 7-O-Glucuronide (Aglycone Of Hesperidin) [extracellular space] ⇌ Hesperetin 7-O-Glucuronide (Aglycone Of Hesperidin) [periplasm]. Hesperetin 7-O-Glucuronide (Aglycone Of Hesperidin) diffusion extracellular to periplasm, no gene assigned.
- proton [periplasm] + Hesperetin 7-O-Glucuronide (Aglycone Of Hesperidin) [periplasm] → proton [cytosol] + Hesperetin 7-O-Glucuronide (Aglycone Of Hesperidin) [cytosol]. Glucuronate transport in via proton symport Hesperetin 7-O-Glucuronide (Aglycone Of Hesperidin), periplasmatic, no gene assigned.
- Hesperetin 7-O-Glucuronide (Aglycone Of Hesperidin) [cytosol] → Hesperetin 7-O-Glucuronide (Aglycone Of Hesperidin) [periplasm]. beta-glucuronidase reaction product export Hesperetin 7-O-Glucuronide (Aglycone Of Hesperidin), periplasmatic, no gene assigned.
- Hesperetin 7-O-Sulfate [cytosol] → Hesperetin 7-O-Sulfate [periplasm]. beta-glucuronidase reaction product export Hesperetin 7-O-Sulfate, periplasmatic, no gene assigned.
- Hesperetin 7-O-Sulfate [extracellular space] ⇌ Hesperetin 7-O-Sulfate [periplasm]. Hesperetin 7-O-Sulfate diffusion extracellular to periplasm, no gene assigned.
- Hesperetin [cytosol] → Hesperetin [periplasm]. beta-glucuronidase reaction product export Hesperetin, periplasmatic, no gene assigned.
- Hesperetin [extracellular space] ⇌ Hesperetin [periplasm]. Hesperetin diffusion extracellular to periplasm, no gene assigned.
- Hypoxanthine [extracellular space] ⇌ Hypoxanthine [periplasm]. Hypoxanthine diffusion extracellular to periplasm, no gene assigned.
- Hypoxanthine [periplasm] → Hypoxanthine [cytosol]. Hypoxanthine transport irreversible, periplasmatic, no gene assigned.
- proton [extracellular space] ⇌ proton [periplasm]. proton diffusion extracellular to periplasm, no gene assigned.
- ibuprofen acyl glucuronide [extracellular space] ⇌ ibuprofen acyl glucuronide [periplasm]. ibuprofen acyl glucuronide diffusion extracellular to periplasm, no gene assigned.
- proton [periplasm] + ibuprofen acyl glucuronide [periplasm] → proton [cytosol] + ibuprofen acyl glucuronide [cytosol]. Glucuronate transport in via proton symport ibuprofen acyl glucuronide, periplasmatic, no gene assigned.
- ibuprofen-S [cytosol] → ibuprofen-S [periplasm]. beta-glucuronidase reaction product export ibuprofen-S, periplasmatic, no gene assigned.
- ibuprofen-S [extracellular space] ⇌ ibuprofen-S [periplasm]. ibuprofen-S diffusion extracellular to periplasm, no gene assigned.
- L-Idonate [extracellular space] ⇌ L-Idonate [periplasm]. L-Idonate diffusion extracellular to periplasm, no gene assigned.
- proton [periplasm] + L-Idonate [periplasm] ⇌ proton [cytosol] + L-Idonate [cytosol]. L-idonate transport via proton symport, reversible, periplasmatic (EC 3.6.3), no gene assigned.
- L-isoleucine [extracellular space] ⇌ L-isoleucine [periplasm]. L-isoleucine diffusion extracellular to periplasm, no gene assigned.
- ATP [cytosol] + Water [cytosol] + L-isoleucine [periplasm] → ADP [cytosol] + proton [cytosol] + L-isoleucine [cytosol] + hydrogenphosphate [cytosol]. L-isoleucine transport via ABC system, periplasmatic, no gene assigned.
- proton [periplasm] + L-isoleucine [periplasm] ⇌ proton [cytosol] + L-isoleucine [cytosol]. L-isoleucine reversible transport via proton symport, periplasmatic, no gene assigned.
- Indomethacin Glucuronide [extracellular space] ⇌ Indomethacin Glucuronide [periplasm]. Indomethacin Glucuronide diffusion extracellular to periplasm, no gene assigned.
- proton [periplasm] + Indomethacin Glucuronide [periplasm] → proton [cytosol] + Indomethacin Glucuronide [cytosol]. Glucuronate transport in via proton symport Indomethacin Glucuronide, periplasmatic, no gene assigned.
- Indomethacin [cytosol] → Indomethacin [periplasm]. beta-glucuronidase reaction product export Indomethacin, periplasmatic, no gene assigned.
- Indomethacin [extracellular space] ⇌ Indomethacin [periplasm]. Indomethacin diffusion extracellular to periplasm, no gene assigned.
- indole-3-acetate [extracellular space] ⇌ indole-3-acetate [periplasm]. indole-3-acetate diffusion extracellular to periplasm, no gene assigned.
- proton [periplasm] + indole-3-acetate [periplasm] ⇌ proton [cytosol] + indole-3-acetate [cytosol]. Indole-3-acetate transport in via proton symport reversible, periplasmatic, no gene assigned.
- Indole [extracellular space] ⇌ Indole [periplasm]. Indole diffusion extracellular to periplasm, no gene assigned.
- proton [periplasm] + Indole [periplasm] ⇌ proton [cytosol] + Indole [cytosol]. Indole transport via proton symport, reversible, periplasmatic, no gene assigned.
- Inosine [extracellular space] ⇌ Inosine [periplasm]. Inosine diffusion extracellular to periplasm, no gene assigned.
- proton [periplasm] + Inosine [periplasm] ⇌ proton [cytosol] + Inosine [cytosol]. Inosine Transport in via Proton Symport, Reversible, periplasmatic, no gene assigned.
- Indanyl Glucuronide M1 [extracellular space] ⇌ Indanyl Glucuronide M1 [periplasm]. Indanyl Glucuronide M1 diffusion extracellular to periplasm, no gene assigned.
- proton [periplasm] + Indanyl Glucuronide M1 [periplasm] → proton [cytosol] + Indanyl Glucuronide M1 [cytosol]. Glucuronate transport in via proton symport Indanyl Glucuronide M1, periplasmatic, no gene assigned.
- Indinavir [cytosol] → Indinavir [periplasm]. beta-glucuronidase reaction product export Indinavir, periplasmatic, no gene assigned.
- Indinavir [extracellular space] ⇌ Indinavir [periplasm]. Indinavir diffusion extracellular to periplasm, no gene assigned.
- Isethionic acid [extracellular space] ⇌ Isethionic acid [periplasm]. Isethionic acid diffusion extracellular to periplasm, no gene assigned.
- ATP [cytosol] + Water [cytosol] + Isethionic acid [periplasm] → ADP [cytosol] + proton [cytosol] + Isethionic acid [cytosol] + hydrogenphosphate [cytosol]. isethionate transport via ABC system, periplasmatic, no gene assigned.
- Isoniazid [extracellular space] ⇌ Isoniazid [periplasm]. Isoniazid diffusion extracellular to periplasm, no gene assigned.
- Isoniazid [periplasm] ⇌ Isoniazid [cytosol]. Isoniazid permease, periplasmatic, no gene assigned.
- Isosorbide 5-Mononitrate 2-Beta-D-Glucuronide [extracellular space] ⇌ Isosorbide 5-Mononitrate 2-Beta-D-Glucuronide [periplasm]. Isosorbide 5-Mononitrate 2-Beta-D-Glucuronide diffusion extracellular to periplasm, no gene assigned.
- proton [periplasm] + Isosorbide 5-Mononitrate 2-Beta-D-Glucuronide [periplasm] → proton [cytosol] + Isosorbide 5-Mononitrate 2-Beta-D-Glucuronide [cytosol]. Glucuronate transport in via proton symport Isosorbide 5-Mononitrate 2-Beta-D-Glucuronide, periplasmatic, no gene assigned.
- Isosorbide 5-Mononitrate [cytosol] → Isosorbide 5-Mononitrate [periplasm]. beta-glucuronidase reaction product export Isosorbide 5-Mononitrate, periplasmatic, no gene assigned.
- Isosorbide 5-Mononitrate [extracellular space] ⇌ Isosorbide 5-Mononitrate [periplasm]. Isosorbide 5-Mononitrate  diffusion extracellular to periplasm, no gene assigned.
- Ketoprofen Glucuronide [extracellular space] ⇌ Ketoprofen Glucuronide [periplasm]. Ketoprofen Glucuronide diffusion extracellular to periplasm, no gene assigned.
- proton [periplasm] + Ketoprofen Glucuronide [periplasm] → proton [cytosol] + Ketoprofen Glucuronide [cytosol]. Glucuronate transport in via proton symport Ketoprofen Glucuronide, periplasmatic, no gene assigned.
- Ketoprofen (2-(3-Benzoylphenyl)Propionic Acid) [cytosol] → Ketoprofen (2-(3-Benzoylphenyl)Propionic Acid) [periplasm]. beta-glucuronidase reaction product export Ketoprofen (2-(3-Benzoylphenyl)Propionic Acid), periplasmatic, no gene assigned.
- Ketoprofen (2-(3-Benzoylphenyl)Propionic Acid) [extracellular space] ⇌ Ketoprofen (2-(3-Benzoylphenyl)Propionic Acid) [periplasm]. Ketoprofen (2-(3-Benzoylphenyl)Propionic Acid) diffusion extracellular to periplasm, no gene assigned.
- potassium [extracellular space] ⇌ potassium [periplasm]. potassium diffusion extracellular to periplasm, no gene assigned.
- potassium [periplasm] ⇌ potassium [cytosol]. potassium transport via uniport reversible (facilitated diffusion), periplasmatic, no gene assigned.
- proton [periplasm] + potassium [cytosol] → proton [cytosol] + potassium [periplasm]. potassium proton antiporter irreversible, periplasmatic, no gene assigned.
- Lactulose [extracellular space] ⇌ Lactulose [periplasm]. Lactulose diffusion extracellular to periplasm, no gene assigned.
- proton [periplasm] + Lactulose [periplasm] ⇌ proton [cytosol] + Lactulose [cytosol]. Lactulose transport via proton symport, periplasmatic, no gene assigned.
- D-lactate [extracellular space] ⇌ D-lactate [periplasm]. D-lactate diffusion extracellular to periplasm, no gene assigned.
- proton [periplasm] + D-lactate [periplasm] ⇌ proton [cytosol] + D-lactate [cytosol]. D-Lactate Transport via Proton Symport, periplasmatic, no gene assigned.
- L-lactate [extracellular space] ⇌ L-lactate [periplasm]. L-lactate diffusion extracellular to periplasm, no gene assigned.
- proton [periplasm] + L-lactate [periplasm] ⇌ proton [cytosol] + L-lactate [cytosol]. L-Lactate Reversible Transport via Proton Symport, periplasmatic, no gene assigned.
- Lactose [extracellular space] ⇌ Lactose [periplasm]. Lactose diffusion extracellular to periplasm, no gene assigned.
- ATP [cytosol] + Water [cytosol] + Lactose [periplasm] → ADP [cytosol] + proton [cytosol] + Lactose [cytosol] + hydrogenphosphate [cytosol]. lactose transport via ABC system (import), periplasmatic, no gene assigned.
- proton [periplasm] + Lactose [periplasm] ⇌ proton [cytosol] + Lactose [cytosol]. Lactose transport via proton symport, periplasmatic, no gene assigned.
- L-cysteate(1-) [extracellular space] ⇌ L-cysteate(1-) [periplasm]. L-cysteate(1-) diffusion extracellular to periplasm, no gene assigned.
- L-cysteate(1-) [periplasm] + ATP [cytosol] + Water [cytosol] → L-cysteate(1-) [cytosol] + ADP [cytosol] + proton [cytosol] + hydrogenphosphate [cytosol]. L-cysteate transport via ABC system, periplasmatic, no gene assigned.
- L-leucine [extracellular space] ⇌ L-leucine [periplasm]. L-leucine diffusion extracellular to periplasm, no gene assigned.
- ATP [cytosol] + Water [cytosol] + L-leucine [periplasm] → ADP [cytosol] + proton [cytosol] + L-leucine [cytosol] + hydrogenphosphate [cytosol]. L-leucine transport via ABC system, periplasmatic, no gene assigned.
- proton [periplasm] + L-leucine [periplasm] ⇌ proton [cytosol] + L-leucine [cytosol]. L-leucine reversible transport via proton symport, periplasmatic, no gene assigned.
- Losartan-E3174/ losartan-M6 [cytosol] → Losartan-E3174/ losartan-M6 [periplasm]. beta-glucuronidase reaction product export Losartan-E3174/ losartan-M6, periplasmatic, no gene assigned.
- Losartan-E3174/ losartan-M6 [extracellular space] ⇌ Losartan-E3174/ losartan-M6 [periplasm]. Losartan-E3174/ losartan-M6 diffusion extracellular to periplasm, no gene assigned.
- Losartan-N1-glucuronide [extracellular space] ⇌ Losartan-N1-glucuronide [periplasm]. Losartan-N1-glucuronide diffusion extracellular to periplasm, no gene assigned.
- proton [periplasm] + Losartan-N1-glucuronide [periplasm] → proton [cytosol] + Losartan-N1-glucuronide [cytosol]. Glucuronate transport in via proton symport Losartan-N1-glucuronide, periplasmatic, no gene assigned.
- Losartan-M4 (glucuronide derivative) [extracellular space] ⇌ Losartan-M4 (glucuronide derivative) [periplasm]. Losartan-M4 (glucuronide derivative) diffusion extracellular to periplasm, no gene assigned.
- proton [periplasm] + Losartan-M4 (glucuronide derivative) [periplasm] → proton [cytosol] + Losartan-M4 (glucuronide derivative) [cytosol]. Glucuronate transport in via proton symport Losartan-M4 (glucuronide derivative), periplasmatic, no gene assigned.
- Losartan-N2-glucuronide / Losartan-M7 [extracellular space] ⇌ Losartan-N2-glucuronide / Losartan-M7 [periplasm]. Losartan-N2-glucuronide / Losartan-M7 diffusion extracellular to periplasm, no gene assigned.
- proton [periplasm] + Losartan-N2-glucuronide / Losartan-M7 [periplasm] → proton [cytosol] + Losartan-N2-glucuronide / Losartan-M7 [cytosol]. Glucuronate transport in via proton symport Losartan-N2-glucuronide / Losartan-M7, periplasmatic, no gene assigned.
- Losartan [cytosol] → Losartan [periplasm]. beta-glucuronidase reaction product export Losartan, periplasmatic, no gene assigned.
- Losartan [extracellular space] ⇌ Losartan [periplasm]. Losartan diffusion extracellular to periplasm, no gene assigned.
- Maltohexaose [extracellular space] ⇌ Maltohexaose [periplasm]. Maltohexaose diffusion extracellular to periplasm, no gene assigned.
- ATP [cytosol] + Water [cytosol] + Maltohexaose [periplasm] → ADP [cytosol] + proton [cytosol] + Maltohexaose [cytosol] + hydrogenphosphate [cytosol]. maltohexaose transport via ABC system, periplasmatic, no gene assigned.
- maltotriose [extracellular space] ⇌ maltotriose [periplasm]. maltotriose diffusion extracellular to periplasm, no gene assigned.
- ATP [cytosol] + Water [cytosol] + maltotriose [periplasm] → ADP [cytosol] + proton [cytosol] + maltotriose [cytosol] + hydrogenphosphate [cytosol]. Maltotriose transport via ABC system, periplasmatic (EC 3.6.3), no gene assigned.
- Maltose [extracellular space] ⇌ Maltose [periplasm]. Maltose diffusion extracellular to periplasm, no gene assigned.
- ATP [cytosol] + Water [cytosol] + Maltose [periplasm] → ADP [cytosol] + proton [cytosol] + Maltose [cytosol] + hydrogenphosphate [cytosol]. maltose transport via ABC system, periplasmatic (EC 3.6.3.19), no gene assigned.
- Maltose [periplasm] + Phosphoenolpyruvate [cytosol] → Maltose 6-phosphate [cytosol] + Pyruvate [cytosol]. maltose transport via PEP:Pyr PTS, periplasmatic, no gene assigned.
- L-malate [extracellular space] ⇌ L-malate [periplasm]. (S)-malate(2-) diffusion extracellular to periplasm, no gene assigned.
- 2 proton [periplasm] + L-malate [periplasm] → 2 proton [cytosol] + L-malate [cytosol]. Malate transport via proton symport (2 H), periplasmatic, no gene assigned.
- D-Mannose 6-phosphate [extracellular space] ⇌ D-Mannose 6-phosphate [periplasm]. D-Mannose 6-phosphate diffusion extracellular to periplasm, no gene assigned.
- D-Mannose 6-phosphate [periplasm] + 2 hydrogenphosphate [cytosol] → D-Mannose 6-phosphate [cytosol] + 2 hydrogenphosphate [periplasm]. Mannose-6-phosphate transport via phosphate antiport, periplasmatic, no gene assigned.
- mannotriose (beta-1,4) [extracellular space] ⇌ mannotriose (beta-1,4) [periplasm]. mannotriose (beta-1,4) diffusion extracellular to periplasm, no gene assigned.
- ATP [cytosol] + Water [cytosol] + mannotriose (beta-1,4) [periplasm] → ADP [cytosol] + proton [cytosol] + mannotriose (beta-1,4) [cytosol] + hydrogenphosphate [cytosol]. mannotriose transport via ABC transporter, periplasmatic, no gene assigned.
- D-Mannose [extracellular space] ⇌ D-Mannose [periplasm]. D-Mannose diffusion extracellular to periplasm, no gene assigned.
- ATP [cytosol] + Water [cytosol] + D-Mannose [periplasm] → ADP [cytosol] + proton [cytosol] + D-Mannose [cytosol] + hydrogenphosphate [cytosol]. mannose transport via ABC transporter, periplasmatic, no gene assigned.
- D-Mannose [periplasm] + Phosphoenolpyruvate [cytosol] → D-Mannose 6-phosphate [cytosol] + Pyruvate [cytosol]. D-mannose transport via PEP:Pyr PTS, periplasmatic, no gene assigned.
- Midazolam-Glucuronide [extracellular space] ⇌ Midazolam-Glucuronide [periplasm]. Midazolam-Glucuronide diffusion extracellular to periplasm, no gene assigned.
- proton [periplasm] + Midazolam-Glucuronide [periplasm] → proton [cytosol] + Midazolam-Glucuronide [cytosol]. Glucuronate transport in via proton symport Midazolam-glucuronide, periplasmatic, no gene assigned.
- Midazolam Glucuronide [extracellular space] ⇌ Midazolam Glucuronide [periplasm]. Midazolam Glucuronide diffusion extracellular to periplasm, no gene assigned.
- proton [periplasm] + Midazolam Glucuronide [periplasm] → proton [cytosol] + Midazolam Glucuronide [cytosol]. Glucuronate transport in via proton symport Midazolam Glucuronide, periplasmatic, no gene assigned.
- Midazolam [cytosol] → Midazolam [periplasm]. beta-glucuronidase reaction product export Midazolam, periplasmatic, no gene assigned.
- Midazolam [extracellular space] ⇌ Midazolam [periplasm]. Midazolam diffusion extracellular to periplasm, no gene assigned.
- Melibiose [extracellular space] ⇌ Melibiose [periplasm]. Melibiose diffusion extracellular to periplasm, no gene assigned.
- proton [periplasm] + Melibiose [periplasm] ⇌ proton [cytosol] + Melibiose [cytosol]. Melibiose transport in via symport, reversible, periplasmatic, no gene assigned.
- methanol [extracellular space] ⇌ methanol [periplasm]. methanol diffusion extracellular to periplasm, no gene assigned.
- methanol [periplasm] ⇌ methanol [cytosol]. Methanol Diffusion, periplasmatic, no gene assigned.
- L-methionyl-L-alanine [extracellular space] ⇌ L-methionyl-L-alanine [periplasm]. L-methionyl-L-alanine diffusion extracellular to periplasm, no gene assigned.
- ATP [cytosol] + Water [cytosol] + L-methionyl-L-alanine [periplasm] → ADP [cytosol] + proton [cytosol] + L-methionyl-L-alanine [cytosol] + hydrogenphosphate [cytosol]. L-methionyl-L-alanine transport via ABC system, periplasmatic, no gene assigned.
- L-methionine-R-sulfoxide [extracellular space] ⇌ L-methionine-R-sulfoxide [periplasm]. L-methionine-R-sulfoxide diffusion extracellular to periplasm, no gene assigned.
- ATP [cytosol] + Water [cytosol] + L-methionine-R-sulfoxide [periplasm] → ADP [cytosol] + proton [cytosol] + L-methionine-R-sulfoxide [cytosol] + hydrogenphosphate [cytosol]. L-methionine R-oxide transport via ABC system, periplasmatic, no gene assigned.
- L-Methionine Sulfoxide [extracellular space] ⇌ L-Methionine Sulfoxide [periplasm]. L-Methionine Sulfoxide diffusion extracellular to periplasm, no gene assigned.
- ATP [cytosol] + Water [cytosol] + L-Methionine Sulfoxide [periplasm] → ADP [cytosol] + proton [cytosol] + L-Methionine Sulfoxide [cytosol] + hydrogenphosphate [cytosol]. L-methionine S-oxide transport via ABC system, periplasmatic, no gene assigned.
- D-Methionine [extracellular space] ⇌ D-Methionine [periplasm]. D-Methionine diffusion extracellular to periplasm, no gene assigned.
- ATP [cytosol] + Water [cytosol] + D-Methionine [periplasm] → ADP [cytosol] + proton [cytosol] + D-Methionine [cytosol] + hydrogenphosphate [cytosol]. D-methionine transport via ABC system, periplasmatic, no gene assigned.
- L-methionine [extracellular space] ⇌ L-methionine [periplasm]. L-methionine diffusion extracellular to periplasm, no gene assigned.
- ATP [cytosol] + Water [cytosol] + L-methionine [periplasm] → ADP [cytosol] + proton [cytosol] + L-methionine [cytosol] + hydrogenphosphate [cytosol]. L-methionine transport via ABC system, periplasmatic, no gene assigned.
- magnesium [extracellular space] ⇌ magnesium [periplasm]. magnesium diffusion extracellular to periplasm, no gene assigned.
- ATP [cytosol] + Water [cytosol] + magnesium [periplasm] → ADP [cytosol] + proton [cytosol] + magnesium [cytosol] + hydrogenphosphate [cytosol]. magnesium transport via ABC system, periplasmatic, no gene assigned.
- magnesium [cytosol] ⇌ magnesium [periplasm]. magnesium transport in/out via permease (no H+), periplasmatic, no gene assigned.
- Misonidazole Glucuronide [extracellular space] ⇌ Misonidazole Glucuronide [periplasm]. Misonidazole Glucuronide diffusion extracellular to periplasm, no gene assigned.
- proton [periplasm] + Misonidazole Glucuronide [periplasm] → proton [cytosol] + Misonidazole Glucuronide [cytosol]. Glucuronate transport in via proton symport Misonidazole Glucuronide, periplasmatic, no gene assigned.
- Misonidazole [cytosol] → Misonidazole [periplasm]. beta-glucuronidase reaction product export Misonidazole, periplasmatic, no gene assigned.